A KEGG organism pathway
Organism: Cutibacterium granulosum (Prokaryotes > Bacteria > Actinomycetota > Cutibacterium)
Genes are placed on KEGG's reference pathway by orthology. The organism may not use every step.

[Reaction sequence 1]
(1) IMP => Xanthosine 5'-phosphate. IMP + NAD+ + H2O <=> Xanthosine 5'-phosphate + NADH + H+ (R01130, EC 1.1.1.205). Catalysed by IMP dehydrogenase: 4412665_01835, guaB_2 (4412665_01836).
(2) Xanthosine 5'-phosphate => GMP. ATP + Xanthosine 5'-phosphate + Ammonia <=> AMP + Diphosphate + GMP (R01230, EC 6.3.5.2). Catalysed by GMP synthase (glutamine-hydrolysing): guaA (4412665_01833). Alternatively: ATP + Xanthosine 5'-phosphate + L-Glutamine + H2O <=> AMP + Diphosphate + GMP + L-Glutamate (R01231, EC 6.3.5.2). Catalysed by GMP synthase (glutamine-hydrolysing): guaA.
(3) GMP <=> GDP. ATP + GMP <=> ADP + GDP (R00332, EC 2.7.4.8). Catalysed by guanylate kinase: gmk (4412665_01320).
(4) GDP <=> GTP. ATP + GDP <=> ADP + GTP (R00330, EC 2.7.4.6). Catalysed by nucleoside-diphosphate kinase: ndkA (4412665_01738).

[Reaction sequence 2]
(1) UMP <=> UDP. ATP + UMP <=> ADP + UDP (R00158, EC 2.7.4.22). Catalysed by uridylate kinase: pyrH (4412665_01096).
(2) UDP <=> UTP. ATP + UDP <=> ADP + UTP (R00156, EC 2.7.4.6). Catalysed by nucleoside-diphosphate kinase: ndkA.
(3) UTP => CTP. ATP + UTP + Ammonia <=> ADP + Orthophosphate + CTP (R00571, EC 6.3.4.2). Catalysed by CTP synthase: pyrG (4412665_01511). Alternatively: ATP + UTP + L-Glutamine + H2O <=> ADP + Orthophosphate + CTP + L-Glutamate (R00573, EC 6.3.4.2). Catalysed by CTP synthase: pyrG.
(4) CTP <=> CDP. ATP + CDP <=> ADP + CTP (R00570, EC 2.7.4.6). Catalysed by nucleoside-diphosphate kinase: ndkA.

[Reaction sequence 3]
(1) IMP => N6-(1,2-Dicarboxyethyl)-AMP. GTP + IMP + L-Aspartate <=> GDP + Orthophosphate + N6-(1,2-Dicarboxyethyl)-AMP (R01135, EC 6.3.4.4). Catalysed by adenylosuccinate synthase: purA (4412665_00168).
(2) N6-(1,2-Dicarboxyethyl)-AMP => AMP. N6-(1,2-Dicarboxyethyl)-AMP <=> Fumarate + AMP (R01083, EC 4.3.2.2). Catalysed by adenylosuccinate lyase: purB (4412665_00166).
(3) AMP <=> ADP. ATP + AMP <=> 2 ADP (R00127, EC 2.7.4.3). Catalysed by adenylate kinase: adk (4412665_00017).
(4) ADP <=> ATP. ATP + NDP <=> ADP + Nucleoside triphosphate (R00331, EC 2.7.4.6). Catalysed by nucleoside-diphosphate kinase: ndkA.

[Reaction sequence 4]
(1) ADP => dADP. dADP + Thioredoxin disulfide + H2O <=> Thioredoxin + ADP (R02017, EC 1.17.4.1). Catalysed by ribonucleoside-diphosphate reductase alpha chain: nrdE (4412665_01219).
(2) dADP <=> dATP. ATP + dADP <=> ADP + dATP (R01137, EC 2.7.4.6). Catalysed by nucleoside-diphosphate kinase: ndkA.
(3) New starting compound: GDP => dGDP. dGDP + Thioredoxin disulfide + H2O <=> GDP + Thioredoxin (R02019, EC 1.17.4.1). Catalysed by ribonucleoside-diphosphate reductase alpha chain: nrdE.
(4) dGDP <=> dGTP. ATP + dGDP <=> ADP + dGTP (R01857, EC 2.7.4.6). Catalysed by nucleoside-diphosphate kinase: ndkA.
(5) New starting compound: CDP => dCDP. dCDP + Thioredoxin disulfide + H2O <=> Thioredoxin + CDP (R02024, EC 1.17.4.1). Catalysed by ribonucleoside-diphosphate reductase alpha chain: nrdE.
(6) dCDP <=> dCTP. ATP + dCDP <=> ADP + dCTP (R02326, EC 2.7.4.6). Catalysed by nucleoside-diphosphate kinase: ndkA.
(7) New starting compound: UDP <=> dUDP. dUDP + Thioredoxin disulfide + H2O <=> Thioredoxin + UDP (R02018, EC 1.17.4.1). Catalysed by ribonucleoside-diphosphate reductase alpha chain: nrdE.
(8) dUDP <=> dUTP. ATP + dUDP <=> ADP + dUTP (R02331, EC 2.7.4.6). Catalysed by nucleoside-diphosphate kinase: ndkA.

[Reaction sequence 5]
(1) UDP <=> dUDP. Reaction R02018 (nrdE), as in step 7 of reaction sequence 4.
(2) dUDP <=> dUTP. Reaction R02331 (ndkA), as in step 8 of reaction sequence 4.
(3) dUTP => dUMP. dUTP + H2O <=> dUMP + Diphosphate (R02100, EC 3.6.1.23). Catalysed by dUTP diphosphatase: dut (4412665_01239).
(4) dUMP => dTMP. dUMP + 5,10-Methylenetetrahydrofolate <=> Dihydrofolate + dTMP (R02101, EC 2.1.1.45). Catalysed by thymidylate synthase: thyA (4412665_01682).
(5) dTMP => dTDP. ATP + dTMP <=> ADP + dTDP (R02094, EC 2.7.4.9). Catalysed by dTMP kinase: tmk (4412665_00244).
(6) dTDP <=> dTTP. ATP + dTDP <=> ADP + dTTP (R02093, EC 2.7.4.6). Catalysed by nucleoside-diphosphate kinase: ndkA.

[Reaction sequence 6 (genes listed for only part of it)]
(1) GMP => Guanosine. GMP + H2O <=> Guanosine + Orthophosphate (R01227, EC 3.1.3.5). Catalysed by 5'-nucleotidase: yhcR (4412665_00332); 5'-nucleotidase: nagD_1 (4412665_00131).
(2) Guanosine <=> Guanine. Guanosine + Orthophosphate <=> Guanine + alpha-D-Ribose 1-phosphate (R02147, EC 2.4.2.1). Catalysed by purine-nucleoside phosphorylase: punA (4412665_01723); purine-nucleoside phosphorylase: deoD (4412665_00074).
(3) Guanine => Xanthine. Reaction R01676. No gene is listed for this step.
(4) Xanthine => Urate. Reaction R02103 or R02107. No gene is listed for this step.

[Further reactions]
  IMP => Inosine. IMP + H2O <=> Inosine + Orthophosphate (R01126, EC 3.1.3.5). Catalysed by 5'-nucleotidase: yhcR; 5'-nucleotidase: nagD_1.
  AMP => Adenosine. AMP + H2O <=> Adenosine + Orthophosphate (R00183, EC 3.1.3.5). Catalysed by 5'-nucleotidase: yhcR; 5'-nucleotidase: nagD_1.
  Inosine <=> Hypoxanthine. Inosine + Orthophosphate <=> Hypoxanthine + alpha-D-Ribose 1-phosphate (R01863, EC 2.4.2.1). Catalysed by purine-nucleoside phosphorylase: punA; purine-nucleoside phosphorylase: deoD.
  Adenine <=> AMP. AMP + Diphosphate <=> Adenine + 5-Phospho-alpha-D-ribose 1-diphosphate (R00190, EC 2.4.2.7). Catalysed by adenine phosphoribosyltransferase: apt (4412665_01344).
  Hypoxanthine => IMP. IMP + Diphosphate <=> Hypoxanthine + 5-Phospho-alpha-D-ribose 1-diphosphate (R01132, EC 2.4.2.8). Catalysed by hypoxanthine phosphoribosyltransferase: hpt (4412665_00227).
  GMP => IMP. IMP + Ammonia + NADP+ <=> GMP + NADPH + H+ (R01134, EC 1.7.1.7). Catalysed by GMP reductase: guaB_1 (4412665_00726).
  dGTP => Deoxyguanosine. dGTP + H2O <=> Deoxyguanosine + Triphosphate (R01856, EC 3.1.5.1). Catalysed by dGTPase: dgt (4412665_01117).
  dGMP => Deoxyguanosine. dGMP + H2O <=> Deoxyguanosine + Orthophosphate (R01968, EC 3.1.3.5). Catalysed by 5'-nucleotidase: yhcR; 5'-nucleotidase: nagD_1.
  Deoxyguanosine <=> Guanine. Deoxyguanosine + Orthophosphate <=> Guanine + 2-Deoxy-D-ribose 1-phosphate (R01969, EC 2.4.2.1). Catalysed by purine-nucleoside phosphorylase: punA; purine-nucleoside phosphorylase: deoD.
  Guanine => GMP. GMP + Diphosphate <=> Guanine + 5-Phospho-alpha-D-ribose 1-diphosphate (R01229, EC 2.4.2.8). Catalysed by hypoxanthine phosphoribosyltransferase: hpt.
  dGMP <=> dGDP. ATP + dGMP <=> ADP + dGDP (R02090, EC 2.7.4.8). Catalysed by guanylate kinase: gmk.
  Uracil => UMP. UMP + Diphosphate <=> Uracil + 5-Phospho-alpha-D-ribose 1-diphosphate (R00966, EC 2.4.2.9). Catalysed by uracil phosphoribosyltransferase: upp (4412665_00301); pyrimidine operon attenuation protein / uracil phosphoribosyltransferase: pyrR (4412665_01187).
  UMP => Uridine. UMP + H2O <=> Uridine + Orthophosphate (R00963, EC 3.1.3.5). Catalysed by 5'-nucleotidase: yhcR; 5'-nucleotidase: nagD_1.
  Uridine => UMP. ATP + Uridine <=> ADP + UMP (R00964, EC 2.7.1.48). Catalysed by uridine kinase: 4412665_01725.
  Uridine => UMP. GTP + Uridine <=> GDP + UMP (R00968, EC 2.7.1.48). Catalysed by uridine kinase: 4412665_01725.
  CMP => Cytidine. CMP + H2O <=> Cytidine + Orthophosphate (R00511, EC 3.1.3.5). Catalysed by 5'-nucleotidase: yhcR; 5'-nucleotidase: nagD_1.
  Cytidine => CMP. ATP + Cytidine <=> ADP + CMP (R00513, EC 2.7.1.48). Catalysed by uridine kinase: 4412665_01725.
  CMP <=> CDP. ATP + CMP <=> ADP + CDP (R00512, EC 2.7.4.25). Catalysed by CMP/dCMP kinase: cmk (4412665_01303).
  Cytidine => CMP. GTP + Cytidine <=> GDP + CMP (R00517, EC 2.7.1.48). Catalysed by uridine kinase: 4412665_01725.
  Cytidine => Uridine. Cytidine + H2O <=> Uridine + Ammonia (R01878, EC 3.5.4.5). Catalysed by cytidine deaminase: cdd (4412665_00738).
  dCMP => dUMP. dCMP + H2O <=> dUMP + Ammonia (R01663, EC 3.5.4.12). Catalysed by dCMP deaminase: 4412665_00128.
  dUMP => dUDP. ATP + dUMP <=> ADP + dUDP (R02098, EC 2.7.4.9). Catalysed by dTMP kinase: tmk.
  dUMP => Deoxyuridine. dUMP + H2O <=> Deoxyuridine + Orthophosphate (R02102, EC 3.1.3.5). Catalysed by 5'-nucleotidase: yhcR; 5'-nucleotidase: nagD_1.
  Deoxyuridine => dUMP. ATP + Deoxyuridine <=> ADP + dUMP (R02099, EC 2.7.1.21). Catalysed by thymidine kinase: tdk (4412665_01235).
  dCMP => Deoxycytidine. dCMP + H2O <=> Deoxycytidine + Orthophosphate (R01664, EC 3.1.3.5). Catalysed by 5'-nucleotidase: yhcR; 5'-nucleotidase: nagD_1.
  dCMP <=> dCDP. ATP + dCMP <=> ADP + dCDP (R01665, EC 2.7.4.25). Catalysed by CMP/dCMP kinase: cmk.
  Deoxycytidine => Deoxyuridine. Deoxycytidine + H2O <=> Deoxyuridine + Ammonia (R02485, EC 3.5.4.5). Catalysed by cytidine deaminase: cdd.
  dTMP => Thymidine. dTMP + H2O <=> Thymidine + Orthophosphate (R01569, EC 3.1.3.5). Catalysed by 5'-nucleotidase: yhcR; 5'-nucleotidase: nagD_1.
  Thymidine => dTMP. ATP + Thymidine <=> ADP + dTMP (R01567, EC 2.7.1.21). Catalysed by thymidine kinase: tdk.
  Thymidine <=> Thymine. Thymidine + Orthophosphate <=> Thymine + 2-Deoxy-D-ribose 1-phosphate (R01570, EC 2.4.2.4). Catalysed by thymidine phosphorylase: pdp (4412665_01492).
  dTTP => dTMP. dTTP + H2O <=> dTMP + Diphosphate (R11323, EC 3.6.1.-). Catalysed by nucleoside triphosphate pyrophosphatase: yhdE (4412665_01716).
  Inosine => Hypoxanthine. Inosine + H2O <=> Hypoxanthine + D-Ribose (R01770, EC 3.2.2.1). Catalysed by purine nucleosidase: rihA (4412665_00787).
  Adenosine => Adenine. Adenosine + H2O <=> Adenine + D-Ribose (R01245, EC 3.2.2.1). Catalysed by purine nucleosidase: rihA.
  Adenosine <=> Adenine. Adenosine + Orthophosphate <=> Adenine + alpha-D-Ribose 1-phosphate (R01561, EC 2.4.2.1). Catalysed by purine-nucleoside phosphorylase: punA; purine-nucleoside phosphorylase: deoD.
  Xanthine => Xanthosine 5'-phosphate. Xanthosine 5'-phosphate + Diphosphate <=> Xanthine + 5-Phospho-alpha-D-ribose 1-diphosphate (R02142, EC 2.4.2.8). Catalysed by hypoxanthine phosphoribosyltransferase: hpt.
  Xanthosine 5'-phosphate => Xanthosine. Xanthosine 5'-phosphate + H2O <=> Xanthosine + Orthophosphate (R02719, EC 3.1.3.5). Catalysed by 5'-nucleotidase: yhcR; 5'-nucleotidase: nagD_1.
  Xanthosine => Xanthine. Xanthosine + H2O <=> Xanthine + D-Ribose (R02143, EC 3.2.2.1). Catalysed by purine nucleosidase: rihA.
  Xanthosine <=> Xanthine. Xanthosine + Orthophosphate <=> Xanthine + alpha-D-Ribose 1-phosphate (R02297, EC 2.4.2.1). Catalysed by purine-nucleoside phosphorylase: punA; purine-nucleoside phosphorylase: deoD.
  ATP => dATP. ATP + Formate <=> dATP + CO2 + H2O (R11634, EC 1.1.98.6). Catalysed by ribonucleoside-triphosphate reductase (formate): nrdD (4412665_00547).
  GTP => dGTP. GTP + Formate <=> dGTP + CO2 + H2O (R11633, EC 1.1.98.6). Catalysed by ribonucleoside-triphosphate reductase (formate): nrdD.
  UTP => UMP. UTP + H2O <=> UMP + Diphosphate (R00662, EC 3.6.1.-). Catalysed by nucleoside triphosphate pyrophosphatase: yhdE.
  UTP => dUTP. UTP + Formate <=> dUTP + CO2 + H2O (R11635, EC 1.1.98.6). Catalysed by ribonucleoside-triphosphate reductase (formate): nrdD.
  CTP => CMP. CTP + H2O <=> CMP + Diphosphate (R00515, EC 3.6.1.-). Catalysed by nucleoside triphosphate pyrophosphatase: yhdE.
  CTP => dCTP. CTP + Formate <=> dCTP + CO2 + H2O (R11636, EC 1.1.98.6). Catalysed by ribonucleoside-triphosphate reductase (formate): nrdD.
  Guanosine => Guanine. Guanosine + H2O <=> Guanine + D-Ribose (R01677, EC 3.2.2.1). Catalysed by purine nucleosidase: rihA.
  XTP => Xanthosine 5'-phosphate. XTP + H2O <=> Xanthosine 5'-phosphate + Diphosphate (R02720, EC 3.6.1.66). Catalysed by XTP/dITP diphosphohydrolase: rdgB (4412665_01683).
  dIDP <=> dITP. ATP + dIDP <=> ADP + dITP (R03530, EC 2.7.4.6). Catalysed by nucleoside-diphosphate kinase: ndkA.
  dITP => 2'-Deoxyinosine 5'-phosphate. dITP + H2O <=> 2'-Deoxyinosine 5'-phosphate + Diphosphate (R03531, EC 3.6.1.66). Catalysed by XTP/dITP diphosphohydrolase: rdgB.
  2'-Deoxyinosine 5'-phosphate => Deoxyinosine. 2'-Deoxyinosine 5'-phosphate + H2O <=> Deoxyinosine + Orthophosphate (R12958, EC 3.1.3.5). Catalysed by 5'-nucleotidase: yhcR; 5'-nucleotidase: nagD_1.
  Deoxyinosine <=> Hypoxanthine. Deoxyinosine + Orthophosphate <=> Hypoxanthine + 2-Deoxy-D-ribose 1-phosphate (R02748, EC 2.4.2.1). Catalysed by purine-nucleoside phosphorylase: punA; purine-nucleoside phosphorylase: deoD.
  IDP <=> ITP. ATP + IDP <=> ADP + ITP (R00722, EC 2.7.4.6). Catalysed by nucleoside-diphosphate kinase: ndkA.
  dAMP <=> dADP. ATP + dAMP <=> ADP + dADP (R01547, EC 2.7.4.3). Catalysed by adenylate kinase: adk.
  dAMP => Deoxyadenosine. dAMP + H2O <=> Deoxyadenosine + Orthophosphate (R02088, EC 3.1.3.5). Catalysed by 5'-nucleotidase: yhcR; 5'-nucleotidase: nagD_1.
  Deoxyadenosine <=> Adenine. Deoxyadenosine + Orthophosphate <=> Adenine + 2-Deoxy-D-ribose 1-phosphate (R02557, EC 2.4.2.1). Catalysed by purine-nucleoside phosphorylase: punA; purine-nucleoside phosphorylase: deoD.

This pathway is Nucleotide metabolism - Cutibacterium granulosum.
KEGG pathway cgrn01232
Class: Pathway map

[Modules complete in this genome]
  Adenine ribonucleotide biosynthesis, IMP => ADP,ATP (M00049)
  Guanine ribonucleotide biosynthesis, IMP => GDP,GTP (M00050)
  Pyrimidine ribonucleotide biosynthesis, UMP => UDP/UTP,CDP/CTP (M00052)
